A KEGG organism pathway
Organism: Chlamydia trachomatis L2b/Canada2 (Prokaryotes > Bacteria > Chlamydiota > Chlamydia)
Genes are placed on KEGG's reference pathway by orthology. The organism may not use every step.

Reaction sequence 1 (genes listed for only part of it)
1. D-Glucose 1-phosphate => UDP-glucose. Reaction R00289. No gene is listed for this step.
2. UDP-glucose => Amylose. Reaction R00292. No gene is listed for this step.
3. From the substrate of step 1: D-Glucose 1-phosphate => ADP-glucose. ATP + D-Glucose 1-phosphate <=> Diphosphate + ADP-glucose (R00948, EC 2.7.7.27). Catalysed by glucose-1-phosphate adenylyltransferase: L2BCAN2_00514.
4. ADP-glucose => Amylose. ADP-glucose + Amylose <=> ADP + Amylose (R02421, EC 2.4.1.21). Catalysed by starch synthase: L2BCAN2_00845.
5. Amylose <=> Starch (R02110, EC 2.4.1.18). Catalysed by 1,4-alpha-glucan branching enzyme: L2BCAN2_00925.

Further reactions
* Starch => Maltodextrin. Starch + n H2O <=> (n+1) Maltodextrin (R11261, EC 3.2.1.68). Catalysed by isoamylase: L2BCAN2_00044.
* Starch => D-Glucose 1-phosphate. Starch + Orthophosphate <=> Amylose + D-Glucose 1-phosphate (R02111, EC 2.4.1.1). Catalysed by glycogen phosphorylase: L2BCAN2_00254; 4-alpha-glucanotransferase: L2BCAN2_00088.
* D-Glucose 6-phosphate <=> D-Fructose 6-phosphate (R00771, EC 5.3.1.9). Catalysed by glucose-6-phosphate isomerase: L2BCAN2_00392.
* Maltose => D-Glucose + Amylose. Amylose + n D-Glucose <=> n Maltose (R05196, EC 2.4.1.25). Catalysed by 4-alpha-glucanotransferase: L2BCAN2_00088.

The pathway described above: Starch and sucrose metabolism - Chlamydia trachomatis L2b/Canada2
KEGG pathway ctln00500
Class: Metabolism > Carbohydrate metabolism

Modules complete in this genome
* Glycogen biosynthesis, glucose-1P => glycogen/starch (M00854)
